Path2Models BMID000000141513: Pantothenate and CoA biosynthesis
Organism: Thermomonospora curvata (strain ATCC 19995 / DSM 43183 / JCM 3096 / NCIMB 10081)
20 reactions and 36 genes.
The model assigns no subsystems; reactions are grouped by the KEGG pathway of their KEGG reaction, so a group may be only a fragment of its pathway. Arrows are two-way because the pipeline did not curate directions.

- H(+) + 2 pyruvate <-> CO(2) + 2-acetyllactate in the intracellular. pyruvate:pyruvate acetaldehydetransferase (decarboxylating) (EC 2.2.1.6, 4.1.3.18), encoded by Tcur_0107 or Tcur_0450 or Tcur_3553 or Tcur_3554 or MetaCyc_GHHD_3614_MONOMER. KEGG R00006, R00226.
- H(+) + 2-acetyllactate + NADPH <-> NADP(+) + 2,3-dihydroxy-3-methylbutanoate in the intracellular. 2,3-Dihydroxy-3-methylbutanoate:NADP+ oxidoreductase (isomerizing) (EC 1.1.1.86), encoded by Tcur_3552 or MetaCyc_GHHD_3613_MONOMER. KEGG R03051, R04439.
- 2,3-dihydroxy-3-methylbutanoate <-> H2O + 3-methyl-2-oxobutanoate in the intracellular. 2,3-Dihydroxy-3-methylbutanoate hydro-lyase (EC 4.2.1.9), encoded by Tcur_1344 or MetaCyc_GHHD_1367_MONOMER. KEGG R01209, R04441.
- 3-methyl-2-oxobutanoate + L-glutamate <-> L-valine zwitterion + 2-oxoglutarate in the intracellular. L-Valine:2-oxoglutarate aminotransferase (EC 2.6.1.42, 2.6.1.6), encoded by Tcur_2046 or Tcur_3543 or Tcur_0296 or Tcur_1565 or MetaCyc_GHHD_3604_MONOMER. KEGG R01214.
- (6R)-5,10-methylenetetrahydrofolate + H2O + 3-methyl-2-oxobutanoate <-> (6S)-5,6,7,8-tetrahydrofolate + 2-dehydropantoate in the intracellular. 5,10-Methylenetetrahydrofolate:3-methyl-2-oxobutanoate hydroxymethyltransferase (EC 2.1.2.11), encoded by Tcur_3113 or MetaCyc_GHHD_3167_MONOMER. KEGG R01226.
- H(+) + NADPH + 2-dehydropantoate <-> NADP(+) + (R)-pantoate in the intracellular. (R)-Pantoate:NADP+ 2-oxidoreductase (EC 1.1.1.169), no gene assigned. KEGG R02472.
- H(+) + diphosphate(3-) + AMP + (R)-pantothenate <-> beta-alanine zwitterion + ATP + (R)-pantoate in the intracellular. (R)-Pantoate:beta-alanine ligase (AMP-forming) (EC 6.3.2.1), encoded by Tcur_4487 or MetaCyc_GHHD_4557_MONOMER. KEGG R02473.
- H(+) + L-aspartate(1-) <-> CO(2) + beta-alanine zwitterion in the intracellular. L-aspartate 1-carboxy-lyase (beta-alanine-forming) (EC 4.1.1.11, 4.1.1.15), encoded by Tcur_0364 or Tcur_4486 or MetaCyc_GHHD_371_MONOMER or MetaCyc_GHHD_4556_MONOMER. KEGG R00489.
- H2O + (R)-pantothenate <-> beta-alanine zwitterion + (R)-pantoate in the intracellular. Pantothenate amidohydrolase (EC 3.5.1.22), encoded by Tcur_4487. KEGG R02474.
- H(+) + N-[(R)-4-phosphonatopantothenoyl]-L-cysteinate <-> CO(2) + D-pantetheine 4'-phosphate in the intracellular. N-[(R)-4'-Phosphopantothenoyl]-L-cysteine carboxy-lyase (EC 4.1.1.36), encoded by Tcur_3005 or MetaCyc_GHHD_3059_MONOMER. KEGG R03269.
- H(+) + D-pantetheine 4'-phosphate + ADP <-> pantetheine + ATP in the intracellular. ATP:pantothenate 4'-phosphotransferase (EC 2.7.1.33, 2.7.1.34), encoded by Tcur_4274 or Tcur_4483. KEGG R02971.
- H(+) + ATP + D-pantetheine 4'-phosphate <-> diphosphate(3-) + 3'-dephospho-CoA(2-) in the intracellular. ATP:pantetheine-4'-phosphate adenylyltransferase (EC 2.7.7.3), encoded by Tcur_3436 or MetaCyc_GHHD_3492_MONOMER. KEGG R03035.
- H(+) + CoA + ADP <-> ATP + 3'-dephospho-CoA(2-) in the intracellular. ATP:dephospho-CoA 3'-phosphotransferase (EC 2.7.1.24), encoded by Tcur_2847 or MetaCyc_GHHD_2900_MONOMER. KEGG R00130.
- H2O + 3'-dephospho-CoA(2-) <-> 2 H(+) + AMP + D-pantetheine 4'-phosphate in the intracellular. Dephospho-CoA nucleotidohydrolase (EC 3.6.1.9), encoded by Tcur_3436. KEGG R03036.
- H2O + holo-[acyl-carrier protein] <-> apo-[acyl-carrier protein] + D-pantetheine 4'-phosphate in the intracellular. [Acyl-carrier-protein] 4'-pantetheine-phosphohydrolase (EC 3.1.4.14), no gene assigned. KEGG R01623.
- CoA + apo-[acyl-carrier protein] <-> adenosine 3',5'-bisphosphate + holo-[acyl-carrier protein] in the intracellular. CoA:apo-[acyl-carrier-protein] pantetheinephosphotransferase (EC 2.7.8.-, 2.7.8.7), encoded by Tcur_4269 or Tcur_3838 or MetaCyc_GHHD_228_MONOMER or MetaCyc_GHHD_3901_MONOMER or MetaCyc_GHHD_4335_MONOMER. KEGG R01625.
- H(+) + diphosphate(3-) + AMP + N-[(R)-4-phosphonatopantothenoyl]-L-cysteinate <-> ATP + (R)-4'-phosphopantothenate + L-cysteine zwitterion in the intracellular. (R)-4'-Phosphopantothenate:L-cysteine ligase (EC 6.3.2.5), encoded by Tcur_3005. KEGG R04230.
- (R)-4'-phosphopantothenate + L-cysteine zwitterion + CTP(3-) <-> H(+) + diphosphate(3-) + CMP + N-[(R)-4-phosphonatopantothenoyl]-L-cysteinate in the intracellular. (R)-4'-Phosphopantothenate:L-cysteine ligase (EC 6.3.2.5), encoded by Tcur_3005 or MetaCyc_GHHD_3059_MONOMER. KEGG R04231.
- H(+) + N-[(R)-4-phosphonatopantothenoyl]-L-cysteinate + ADP <-> ATP + N-[(R)-pantothenoyl]-L-cysteinate in the intracellular. ATP:pantothenate 4'-phosphotransferase (EC 2.7.1.33), encoded by Tcur_4274 or Tcur_4483. KEGG R04391.
- H(+) + (R)-4'-phosphopantothenate + ADP <-> ATP + (R)-pantothenate in the intracellular. ATP:pantothenate 4'-phosphotransferase (EC 2.7.1.33), encoded by Tcur_4274 or Tcur_4483 or MetaCyc_GHHD_4340_MONOMER. KEGG R03018.

Genes: Tcur_2046, Tcur_3543, Tcur_0296, Tcur_1565, MetaCyc_GHHD_3604_MONOMER, Tcur_1344, MetaCyc_GHHD_1367_MONOMER, Tcur_0107, Tcur_0450, Tcur_3553, Tcur_3554, MetaCyc_GHHD_3614_MONOMER, Tcur_4487, MetaCyc_GHHD_4557_MONOMER, Tcur_0364, Tcur_4486, MetaCyc_GHHD_371_MONOMER, MetaCyc_GHHD_4556_MONOMER, Tcur_2847, MetaCyc_GHHD_2900_MONOMER, Tcur_4269, Tcur_3838, MetaCyc_GHHD_228_MONOMER, MetaCyc_GHHD_3901_MONOMER, MetaCyc_GHHD_4335_MONOMER, Tcur_4274, Tcur_4483, Tcur_3005, MetaCyc_GHHD_3059_MONOMER, MetaCyc_GHHD_4340_MONOMER, Tcur_3113, MetaCyc_GHHD_3167_MONOMER, Tcur_3552, MetaCyc_GHHD_3613_MONOMER, Tcur_3436, MetaCyc_GHHD_3492_MONOMER